Pentose phosphate pathway in an organism or community that the file does not name
Subsystem of SRR9275515.asm1 (Gibbons-Lab/2021_microbiome_course_data), a genome-scale metabolic model of an organism or community that the file does not name. It holds 14 reactions and 13 genes.
The model file names no subsystems; reactions are grouped by the subsystem or pathway that their identifiers have in BiGG, VMH, KEGG or MetaCyc, so a group may be only a fragment of its pathway.

1. Sedoheptulose 1,7-bisphosphate D-glyceraldehyde-3-phosphate-lyase, EC 4.1.2.13
   Sedoheptulose 1,7-bisphosphate <-> Dihydroxyacetone phosphate + D-Erythrose 4-phosphate  (cytosol)
   Genes: k141_24_72

2. Transaldolase, EC 2.2.1.2
   Glyceraldehyde 3-phosphate + Sedoheptulose 7-phosphate <-> D-Erythrose 4-phosphate + D-Fructose 6-phosphate  (cytosol)
   Genes: k141_12_186

3. Transketolase, EC 2.2.1.1
   D-Erythrose 4-phosphate + D-Xylulose 5-phosphate <-> D-Fructose 6-phosphate + Glyceraldehyde 3-phosphate  (cytosol)
   Genes: k141_12_185

4. Transketolase, EC 2.2.1.1
   Alpha-D-Ribose 5-phosphate + D-Xylulose 5-phosphate <-> Glyceraldehyde 3-phosphate + Sedoheptulose 7-phosphate  (cytosol)
   Genes: k141_12_185

5. Glucose 6-phosphate dehydrogenase, EC 1.1.1.363, 1.1.1.49
   D-Glucose 6-phosphate + NADP+ <-> 6-phospho-D-glucono-1,5-lactone + H+ + NADPH  (cytosol)
   Genes: k141_29_25

6. 6-phosphogluconolactonase, EC 3.1.1.31
   6-phospho-D-glucono-1,5-lactone + H2O -> 6-Phospho-D-gluconate + H+  (cytosol)
   Genes: k141_29_25 or k141_29_27

7. 6-phosphogluconate dehydratase, EC 4.2.1.12
   6-Phospho-D-gluconate -> 2-Dehydro-3-deoxy-D-gluconate 6-phosphate + H2O  (cytosol)
   Genes: k141_26_85 or k141_32_46

8. 2-dehydro-3-deoxy-phosphogluconate aldolase, EC 4.1.2.14, 4.1.2.55
   2-Dehydro-3-deoxy-D-gluconate 6-phosphate -> Glyceraldehyde 3-phosphate + Pyruvate  (cytosol)

9. Phosphogluconate dehydrogenase, EC 1.1.1.351, 1.1.1.44
   6-Phospho-D-gluconate + NADP+ -> CO2 + NADPH + D-Ribulose 5-phosphate  (cytosol)
   Genes: k141_28_57 or k141_29_28

10. Ribulose 5-phosphate 3-epimerase, EC 5.1.3.1
   D-Ribulose 5-phosphate <-> D-Xylulose 5-phosphate  (cytosol)
   Genes: k141_12_145

11. Phosphoketolase (xylulose-5-phosphate utilizing)
   Phosphate + D-Xylulose 5-phosphate -> Acetyl phosphate + Glyceraldehyde 3-phosphate + H2O  (cytosol)
   Genes: k141_12_34

12. Ribose-5-phosphate isomerase, EC 5.3.1.6
   Alpha-D-Ribose 5-phosphate <-> D-Ribulose 5-phosphate  (cytosol)
   Genes: k141_26_255

13. Glucose 6 phosphate isomerase, EC 5.1.3.15, 5.3.1.9
   D-Glucose 6-phosphate <-> Beta D glucose 6 phosphate  (cytosol)
   Genes: k141_28_21

14. Beta-D-Glucose-6-phosphate NADP+ 1-oxoreductase, EC 1.1.1.363, 1.1.1.49
   Beta D glucose 6 phosphate + NADP+ -> 6-phospho-D-glucono-1,5-lactone + H+ + NADPH  (cytosol)
   Genes: k141_29_25